Nitrotoluene degradation in Mycobacterium tuberculosis (strain ATCC 25177 / H37Ra)
Subsystem of Path2Models BMID000000140923, a genome-scale metabolic model of Mycobacterium tuberculosis (strain ATCC 25177 / H37Ra). It holds 2 reactions and 4 genes.
The model assigns no subsystems; reactions are grouped by the KEGG pathway of their KEGG reaction, so a group may be only a fragment of its pathway. Arrows are two-way because the pipeline did not curate directions.

reaction | equation | compartment | EC | gene rule | PMID
acetyl-CoA:2,4-diamino-6-nitrotoluene N-acetyltransferase | acetyl-CoA(4-) + 2,4-Diamino-6-nitrotoluene <-> 4-Acetamido-2-amino-6-nitrotoluene + CoA | intracellular | 2.3.1.5 | MRA_3605 | -
R08034 | 2,4-Diamino-6-nitrotoluene <-> 2,4-Diamino-6-hydroxylaminotoluene | intracellular | 1.12.7.2, 1.12.99.6, 1.2.7.1, 1.2.7.4, 1.2.99.2, 2.1.1.245 | MRA_0382 or MRA_0383 or MRA_0384 | -

Genes: MRA_3605, MRA_0382, MRA_0383, MRA_0384